Cardiolipin Biosynthesis CL(a-13:0/i-22:0/i-19:0/i-13:0)[rac] (PW559797)

Organism: Mus musculus
Category: Metabolic
Propagated by homology from PW513246

Summary
Cardiolipin (CL) is an important component of the inner mitochondrial membrane where it constitutes about 20% of the total lipid composition. It is essential for the optimal function of numerous enzymes that are involved in mitochondrial energy metabolism (Wikipedia). Cardiolipin biosynthesis occurs mainly in the mitochondria, but there also exists an alternative synthesis route for CDP-diacylglycerol that takes place in the endoplasmic reticulum. This second route may supplement this pathway. All membrane-localized enzymes are coloured dark green in the image. First, dihydroxyacetone phosphate (or glycerone phosphate) from glycolysis is used by the cytosolic enzyme glycerol-3-phosphate dehydrogenase [NAD(+)] to synthesize sn-glycerol 3-phosphate. Second, the mitochondrial outer membrane enzyme glycerol-3-phosphate acyltransferase esterifies an acyl-group to the sn-1 position of sn-glycerol 3-phosphate to form 1-acyl-sn-glycerol 3-phosphate (lysophosphatidic acid or LPA). Third, the enzyme 1-acyl-sn-glycerol-3-phosphate acyltransferase converts LPA into phosphatidic acid (PA or 1,2-diacyl-sn-glycerol 3-phosphate) by esterifying an acyl-group to the sn-2 position of the glycerol backbone. PA is then transferred to the inner mitochondrial membrane to continue cardiolipin synthesis. Fourth, magnesium-dependent phosphatidate cytidylyltransferase catalyzes the conversion of PA into CDP-diacylglycerol. Fifth, CDP-diacylglycerol--glycerol-3-phosphate 3-phosphatidyltransferase synthesizes phosphatidylglycerophosphate (PGP). Sixth, phosphatidylglycerophosphatase and protein-tyrosine phosphatase dephosphorylates PGP to form phosphatidylglycerol (PG). Last, cardiolipin synthase catalyzes the synthesis of cardiolipin by transferring a phosphatidyl group from a second CDP-diacylglycerol to PG. It requires a divalent metal cation cofactor.

Reactions among these elements
1. Dihydroxyacetone phosphate + NADH => Glycerol 3-phosphate + NAD; catalyst: Glycerol-3-phosphate dehydrogenase [NAD(+)], cytoplasmic (Gpd1)
2. Anteisotridecanoyl-CoA + Glycerol 3-phosphate => Coenzyme A + LysoPA(a-13:0/0:0); catalyst: Glycerol-3-phosphate acyltransferase
3. LysoPA(a-13:0/0:0) + Isodocosanoyl-CoA => PA(a-13:0/i-22:0) + Coenzyme A; catalyst: 1-Acyl-sn-glycerol-3-phosphate acyltransferase epsilon
4. Cytidine triphosphate + PA(a-13:0/i-22:0) => Pyrophosphate + CDP-DG(a-13:0/i-22:0); catalyst: Phosphatidate cytidylyltransferase 2
5. CDP-DG(a-13:0/i-22:0) + Glycerol 3-phosphate => PGP(a-13:0/i-22:0) + Cytidine monophosphate; catalyst: CDP-diacylglycerol--glycerol-3-phosphate 3-phosphatidyltransferase, mitochondrial

Proteins
Glycerol-3-phosphate dehydrogenase [NAD(+)], cytoplasmic (Gpd1, P13707); Glycerol-3-phosphate dehydrogenase [NAD(+)], cytoplasmic (Gpd1, Q5DTS5); 1-Acyl-sn-glycerol-3-phosphate acyltransferase epsilon (Agpat5, Q9D1E8); 1-acyl-sn-glycerol-3-phosphate acyltransferase epsilon (Agpat5, Q8CGN6); Phosphatidate cytidylyltransferase 2 (Cds2, Q99L43); Phosphatidate cytidylyltransferase 2 (Cds2, Q6NSU1); CDP-diacylglycerol--glycerol-3-phosphate 3-phosphatidyltransferase, mitochondrial (Pgs1, Q8BHF7); CDP-diacylglycerol--glycerol-3-phosphate 3-phosphatidyltransferase, mitochondrial (Pgs1, Q8R4R7); Phosphatidylglycerophosphatase and protein-tyrosine phosphatase 1 (Ptpmt1, Q66GT5); Phosphatidylglycerophosphatase and protein-tyrosine phosphatase 1 (Ptpmt1, Q9D622); Glycerol-3-phosphate acyltransferase; Cardiolipin synthase

Genes in the diagram
Gpam, Crls1

Metabolites
Anteisotridecanoyl-CoA; CDP-DG(a-13:0/i-22:0); CDP-DG(i-19:0/i-13:0); Coenzyme A; Cytidine monophosphate; Cytidine triphosphate; Dihydroxyacetone phosphate; Glycerol 3-phosphate; Hydrogen Ion; Isodocosanoyl-CoA; LysoPA(a-13:0/0:0); NAD; NADH; PA(a-13:0/i-22:0); PG(16:0/16:0); PGP(a-13:0/i-22:0); Phosphate; Pyrophosphate; Water